Pathway: Biosynthesis of unsaturated fatty acids - Halomonas sp. SH5A2
KEGG pathway hash01040
Organism: Halomonas sp. SH5A2 (Prokaryotes > Bacteria > other Gammaproteobacteria > Halomonas)
The steps and any description are KEGG's general ones. This genome's genes are matched to them by orthology.
Class: Metabolism > Lipid metabolism

Reactions
- Palmitoyl-CoA => Hexadecanoic acid. Palmitoyl-CoA + H2O <=> CoA + Hexadecanoic acid (R01274, EC 3.1.2.2, 3.1.2.20, 3.1.2.-). Catalysed by acyl-CoA thioesterase I: HXW73_05060; acyl-CoA thioesterase II: HXW73_14430; acyl-CoA thioesterase: HXW73_17305.
